One subsystem of ecoli_k12-draft (kshitijtandon/fisabio-gapseq-workshop), a genome-scale metabolic model of an organism or community that the file does not name: 5 reactions and 2 genes.

reaction | equation | compartment | EC | gene rule | PMID
ATP:cob(I)yrinic acid-a,c-diamide Cobeta-adenosyltransferase | ATP + Cob(I)yrinate diamide <-> Triphosphate + Adenosyl cobyrinate diamide | cytosol | 2.5.1.17 | NP_415786.1 | -
ATP:cobinamide Cobeta-adenosyltransferase | ATP + Cobinamide <-> Triphosphate + Adenosyl cobinamide | cytosol | 2.5.1.17 | NP_415786.1 | -
ATP:cob(I)alamin Co-beta-adenosyltransferase | ATP + Cbl <-> Triphosphate + Calomide | cytosol | 2.5.1.17 | NP_415786.1 | -
Adenosyl cobinamide phosphate guanyltransferase | GTP + Adenosyl cobinamide phosphate <-> PPi + Adenosylcobinamide-GDP | cytosol | 2.7.7.62 | NP_416497.1 | -
cob(I)alamin adenosyltransferase | H2O + ATP + Cbl -> PPi + Phosphate + H+ + Calomide | cytosol | 2.5.1.17 | NP_415786.1 | -

Genes: NP_415786.1, NP_416497.1

Subsystem: adenosylcobinamide-GDP biosynthesis from cobyrinate a,c-diamide